# Shigellosis - Citrobacter sp. LUTT5
KEGG pathway citr05131
Organism: Citrobacter sp. LUTT5 (Prokaryotes > Bacteria > Enterobacteria > Citrobacter)
Genes are placed on KEGG's reference pathway by orthology. The organism may not use every step.
Only part of this genome's gene assignments is listed here.
Class: Human Diseases > Infectious disease: bacterial

## Genes
  GUC46_09415: flagellin [K02406]
  GUC46_09780: flagellin [K02406]
  lafA (GUC46_18870): lateral flagellin LafA [K02406]
  GUC46_11975: fimbrial protein [K07345]
  GUC46_12060: type 1 fimbrial protein [K07345]
  GUC46_19485: fimbrial protein [K07345]
  GUC46_19530: fimbrial protein [K07345]
  GUC46_23820: fimbrial protein [K07345]
